Streptomycin biosynthesis - Bifidobacterium adolescentis 22L
KEGG pathway badl00521
Organism: Bifidobacterium adolescentis 22L (Prokaryotes > Bacteria > Actinomycetota > Bifidobacterium)
Genes are placed on KEGG's reference pathway by orthology. The organism may not use every step.
Class: Metabolism > Biosynthesis of other secondary metabolites

[dTDP-L-Rha biosynthesis, Glc-1P => dTDP-L-Rha (module M00793, complete in this genome)]
1. D-Glucose 1-phosphate => dTDP-glucose. dTTP + D-Glucose 1-phosphate <=> Diphosphate + dTDP-glucose (R02328, EC 2.7.7.24). Catalysed by glucose-1-phosphate thymidylyltransferase: BADO_1358.
2. dTDP-glucose => dTDP-4-oxo-6-deoxy-D-glucose. dTDP-glucose <=> dTDP-4-oxo-6-deoxy-D-glucose + H2O (R06513, EC 4.2.1.46). Catalysed by dTDP-glucose 4,6-dehydratase: BADO_1356, BADO_1528.
3. dTDP-4-oxo-6-deoxy-D-glucose <=> dTDP-4-dehydro-beta-L-rhamnose (R06514, EC 5.1.3.13). Catalysed by dTDP-4-dehydrorhamnose 3,5-epimerase/reductase: BADO_1357.
4. dTDP-4-dehydro-beta-L-rhamnose => dTDP-L-rhamnose. dTDP-L-rhamnose + NADP+ <=> dTDP-4-dehydro-beta-L-rhamnose + NADPH + H+ (R02777, EC 1.1.1.133). Catalysed by dTDP-4-dehydrorhamnose 3,5-epimerase/reductase: BADO_1357.

[Further reactions]
  D-Glucose 1-phosphate <=> D-Glucose 6-phosphate (R08639, EC 5.4.2.2). Catalysed by phosphoglucomutase: BADO_0371.
  D-Glucose 6-phosphate <=> 1D-myo-Inositol 3-phosphate (R07324, EC 5.5.1.4). Catalysed by myo-inositol-1-phosphate synthase: BADO_0166.
  1D-myo-Inositol 3-phosphate => myo-Inositol. 1D-myo-Inositol 3-phosphate + H2O <=> myo-Inositol + Orthophosphate (R01187, EC 3.1.3.25). Catalysed by myo-inositol-1(or 4)-monophosphatase: BADO_0561.

[Modules complete in this genome]
  dTDP-L-Rha biosynthesis, Glc-1P => dTDP-L-Rha (M00793)
